A KEGG organism pathway
Organism: Roseburia intestinalis XB6B4 (Prokaryotes > Bacteria > Clostridia > Roseburia) (part 3 of 5)
Genes are placed on KEGG's reference pathway by orthology. The organism may not use every step.

Reaction sequence 47 (genes listed for only part of it):
4) S-Ribosyl-L-homocysteine <=> L-Homocysteine. S-Ribosyl-L-homocysteine <=> (S)-4,5-Dihydroxypentane-2,3-dione + L-Homocysteine (R01291, EC 4.4.1.21). Catalysed by S-ribosylhomocysteine lyase: RO1_22970.
5) L-Homocysteine <=> L-Cystathionine. Reaction R10305. No gene is listed for this step.
6) L-Cystathionine <=> L-Cysteine. Reaction R01001. No gene is listed for this step.

Reaction sequence 48 (genes listed for only part of it):
1) L-Arginine <=> Agmatine. L-Arginine <=> Agmatine + CO2 (R00566, EC 4.1.1.19). Catalysed by arginine decarboxylase: RO1_05600, RO1_30780.
2) Agmatine <=> Putrescine. Reaction R01157. No gene is listed for this step.
3) New starting compound: S-Adenosyl-L-methionine <=> S-Adenosylmethioninamine. Reaction R00178. No gene is listed for this step.
4) S-Adenosylmethioninamine + Putrescine <=> Spermidine. S-Adenosylmethioninamine + Putrescine <=> 5'-Methylthioadenosine + Spermidine (R01920, EC 2.5.1.16). Catalysed by spermidine synthase: RO1_05610.

Reaction sequence 49 (genes listed for only part of it):
1) GMP <=> Guanosine. GMP + H2O <=> Guanosine + Orthophosphate (R01227, EC 3.1.3.5). Catalysed by 5'/3'-nucleotidase: RO1_31700; 5'-nucleotidase / UDP-sugar diphosphatase: RO1_31790.
2) Guanosine <=> Guanine. Guanosine + Orthophosphate <=> Guanine + alpha-D-Ribose 1-phosphate (R02147, EC 2.4.2.1). Catalysed by purine-nucleoside phosphorylase: RO1_10910.
3) Guanine <=> Xanthine. Reaction R01676. No gene is listed for this step.
4) Xanthine <=> Urate. Reaction R02103 or R02107. No gene is listed for this step.

Further reactions:
  Acetoacetyl-[acp] <=> (3R)-3-Hydroxybutanoyl-[acyl-carrier protein]. (3R)-3-Hydroxybutanoyl-[acyl-carrier protein] + NADP+ <=> Acetoacetyl-[acp] + NADPH + H+ (R04533, EC 1.1.1.100). Catalysed by 3-oxoacyl-[acyl-carrier protein] reductase: RO1_02470, RO1_41810.
  But-2-enoyl-[acyl-carrier protein] <=> Butyryl-[acp]. Butyryl-[acp] + NAD+ <=> But-2-enoyl-[acyl-carrier protein] + NADH + H+ (R04429, EC 1.3.1.9). Catalysed by enoyl-[acyl-carrier protein] reductase II: RO1_41790.
  Butyryl-[acp] + Malonyl-[acyl-carrier protein] <=> 3-Oxohexanoyl-[acp]. Butyryl-[acp] + Malonyl-[acyl-carrier protein] <=> 3-Oxohexanoyl-[acp] + CO2 + Acyl-carrier protein (R04952, EC 2.3.1.179). Catalysed by 3-oxoacyl-[acyl-carrier-protein] synthase II: RO1_41820.
  3-Oxohexanoyl-[acp] <=> (3R)-3-Hydroxyhexanoyl-[acyl-carrier protein]. (3R)-3-Hydroxyhexanoyl-[acyl-carrier protein] + NADP+ <=> 3-Oxohexanoyl-[acp] + NADPH + H+ (R04953, EC 1.1.1.100). Catalysed by 3-oxoacyl-[acyl-carrier protein] reductase: RO1_02470, RO1_41810.
  trans-Hex-2-enoyl-[acp] <=> Hexanoyl-[acp]. Hexanoyl-[acp] + NAD+ <=> trans-Hex-2-enoyl-[acp] + NADH + H+ (R04955, EC 1.3.1.9). Catalysed by enoyl-[acyl-carrier protein] reductase II: RO1_41790.
  Hexanoyl-[acp] + Malonyl-[acyl-carrier protein] <=> 3-Oxooctanoyl-[acp]. Hexanoyl-[acp] + Malonyl-[acyl-carrier protein] <=> 3-Oxooctanoyl-[acp] + CO2 + Acyl-carrier protein (R04957, EC 2.3.1.179). Catalysed by 3-oxoacyl-[acyl-carrier-protein] synthase II: RO1_41820.
  3-Oxooctanoyl-[acp] <=> (3R)-3-Hydroxyoctanoyl-[acyl-carrier protein]. (3R)-3-Hydroxyoctanoyl-[acyl-carrier protein] + NADP+ <=> 3-Oxooctanoyl-[acp] + NADPH + H+ (R04536, EC 1.1.1.100). Catalysed by 3-oxoacyl-[acyl-carrier protein] reductase: RO1_02470, RO1_41810.
  trans-Oct-2-enoyl-[acp] <=> Octanoyl-[acp]. Octanoyl-[acp] + NAD+ <=> trans-Oct-2-enoyl-[acp] + NADH + H+ (R04958, EC 1.3.1.9). Catalysed by enoyl-[acyl-carrier protein] reductase II: RO1_41790.
  Octanoyl-[acp] + Malonyl-[acyl-carrier protein] <=> 3-Oxodecanoyl-[acp]. Octanoyl-[acp] + Malonyl-[acyl-carrier protein] <=> 3-Oxodecanoyl-[acp] + CO2 + Acyl-carrier protein (R04960, EC 2.3.1.179). Catalysed by 3-oxoacyl-[acyl-carrier-protein] synthase II: RO1_41820.
  3-Oxodecanoyl-[acp] <=> (3R)-3-Hydroxydecanoyl-[acyl-carrier protein]. (3R)-3-Hydroxydecanoyl-[acyl-carrier protein] + NADP+ <=> 3-Oxodecanoyl-[acp] + NADPH (R04534, EC 1.1.1.100). Catalysed by 3-oxoacyl-[acyl-carrier protein] reductase: RO1_02470, RO1_41810.
  trans-Dec-2-enoyl-[acp] <=> Decanoyl-[acp]. Decanoyl-[acp] + NAD+ <=> trans-Dec-2-enoyl-[acp] + NADH + H+ (R04961, EC 1.3.1.9). Catalysed by enoyl-[acyl-carrier protein] reductase II: RO1_41790.
  Decanoyl-[acp] + Malonyl-[acyl-carrier protein] <=> 3-Oxododecanoyl-[acp]. Decanoyl-[acp] + Malonyl-[acyl-carrier protein] <=> 3-Oxododecanoyl-[acp] + CO2 + Acyl-carrier protein (R04963, EC 2.3.1.179). Catalysed by 3-oxoacyl-[acyl-carrier-protein] synthase II: RO1_41820.
  3-Oxododecanoyl-[acp] <=> (3R)-3-Hydroxydodecanoyl-[acyl-carrier protein]. (3R)-3-Hydroxydodecanoyl-[acyl-carrier protein] + NADP+ <=> 3-Oxododecanoyl-[acp] + NADPH + H+ (R04964, EC 1.1.1.100). Catalysed by 3-oxoacyl-[acyl-carrier protein] reductase: RO1_02470, RO1_41810.
  trans-Dodec-2-enoyl-[acp] <=> Dodecanoyl-[acyl-carrier protein]. Dodecanoyl-[acyl-carrier protein] + NAD+ <=> trans-Dodec-2-enoyl-[acp] + NADH + H+ (R04724, EC 1.3.1.9). Catalysed by enoyl-[acyl-carrier protein] reductase II: RO1_41790.
  Dodecanoyl-[acyl-carrier protein] + Malonyl-[acyl-carrier protein] <=> 3-Oxotetradecanoyl-[acp]. Dodecanoyl-[acyl-carrier protein] + Malonyl-[acyl-carrier protein] <=> 3-Oxotetradecanoyl-[acp] + CO2 + Acyl-carrier protein (R04726, EC 2.3.1.179). Catalysed by 3-oxoacyl-[acyl-carrier-protein] synthase II: RO1_41820.
  3-Oxotetradecanoyl-[acp] <=> (3R)-3-Hydroxytetradecanoyl-[acyl-carrier protein]. (3R)-3-Hydroxytetradecanoyl-[acyl-carrier protein] + NADP+ <=> 3-Oxotetradecanoyl-[acp] + NADPH + H+ (R04566, EC 1.1.1.100). Catalysed by 3-oxoacyl-[acyl-carrier protein] reductase: RO1_02470, RO1_41810.
  trans-Tetradec-2-enoyl-[acp] <=> Tetradecanoyl-[acp]. Tetradecanoyl-[acp] + NAD+ <=> trans-Tetradec-2-enoyl-[acp] + NADH + H+ (R04966, EC 1.3.1.9). Catalysed by enoyl-[acyl-carrier protein] reductase II: RO1_41790.
  Tetradecanoyl-[acp] + Malonyl-[acyl-carrier protein] <=> 3-Oxohexadecanoyl-[acp]. Tetradecanoyl-[acp] + Malonyl-[acyl-carrier protein] <=> 3-Oxohexadecanoyl-[acp] + CO2 + Acyl-carrier protein (R04968, EC 2.3.1.179). Catalysed by 3-oxoacyl-[acyl-carrier-protein] synthase II: RO1_41820.
  3-Oxohexadecanoyl-[acp] <=> (3R)-3-Hydroxypalmitoyl-[acyl-carrier protein]. (3R)-3-Hydroxypalmitoyl-[acyl-carrier protein] + NADP+ <=> 3-Oxohexadecanoyl-[acp] + NADPH + H+ (R04543, EC 1.1.1.100). Catalysed by 3-oxoacyl-[acyl-carrier protein] reductase: RO1_02470, RO1_41810.
  trans-Hexadec-2-enoyl-[acp] <=> Hexadecanoyl-[acp]. Hexadecanoyl-[acp] + NAD+ <=> trans-Hexadec-2-enoyl-[acp] + NADH + H+ (R04969, EC 1.3.1.9). Catalysed by enoyl-[acyl-carrier protein] reductase II: RO1_41790.
  Hexanoyl-CoA <=> trans-Hex-2-enoyl-CoA. Hexanoyl-CoA + FAD <=> trans-Hex-2-enoyl-CoA + FADH2 (R04751, EC 1.3.8.1). Catalysed by butyryl-CoA dehydrogenase: RO1_16590.
  Butanoyl-CoA <=> Crotonoyl-CoA. Butanoyl-CoA + FAD <=> FADH2 + Crotonoyl-CoA (R01175, EC 1.3.8.1). Catalysed by butyryl-CoA dehydrogenase: RO1_16590.
  Crotonoyl-CoA <=> (S)-3-Hydroxybutanoyl-CoA. (S)-3-Hydroxybutanoyl-CoA <=> Crotonoyl-CoA + H2O (R03026, EC 4.2.1.150). Catalysed by short-chain-enoyl-CoA hydratase: RO1_21290.
  Fumarate <=> (S)-Malate. (S)-Malate <=> Fumarate + H2O (R01082, EC 4.2.1.2). Catalysed by fumarate hydratase subunit alpha: RO1_24620; fumarate hydratase subunit beta: RO1_24630.
  Acetyl-CoA <=> Pyruvate. 2 Reduced ferredoxin + Acetyl-CoA + CO2 + 2 H+ <=> 2 Oxidized ferredoxin + Pyruvate + CoA (R01196, EC 1.2.7.1). Catalysed by pyruvate ferredoxin oxidoreductase alpha subunit: RO1_00510; pyruvate ferredoxin oxidoreductase gamma subunit: RO1_00520; pyruvate-ferredoxin/flavodoxin oxidoreductase: RO1_07500.
  Acetyl-CoA <=> Pyruvate. Pyruvate + CoA + Oxidized flavodoxin <=> Acetyl-CoA + CO2 + Reduced flavodoxin (R10866, EC 1.2.8.1). Catalysed by pyruvate-ferredoxin/flavodoxin oxidoreductase: RO1_07500.
  Pyruvate <=> Phosphoenolpyruvate. ATP + Pyruvate + Orthophosphate <=> AMP + Phosphoenolpyruvate + Diphosphate (R00206, EC 2.7.9.1). Catalysed by pyruvate, orthophosphate dikinase: RO1_07940.
  2-Oxoglutarate <=> L-Glutamate. L-Glutamate + NADP+ + H2O <=> 2-Oxoglutarate + Ammonia + NADPH + H+ (R00248, EC 1.4.1.13, 1.4.1.4). Catalysed by glutamate dehydrogenase (NADP+): RO1_41920; glutamate synthase (NADPH) large chain: RO1_23620; glutamate synthase (NADPH) small chain: RO1_11110, RO1_23630.
  Dihydropteroate <=> Dihydrofolate. ATP + Dihydropteroate + L-Glutamate <=> ADP + Orthophosphate + Dihydrofolate (R02237, EC 6.3.2.12, 6.3.2.17). Catalysed by dihydrofolate synthase / folylpolyglutamate synthase: RO1_27110.
  Dihydrofolate <=> Tetrahydrofolate. Tetrahydrofolate + NAD+ <=> Dihydrofolate + NADH + H+ (R00936, EC 1.5.1.3). Catalysed by dihydrofolate reductase: RO1_17140.
  Dihydrofolate <=> Tetrahydrofolate. Tetrahydrofolate + NADP+ <=> Dihydrofolate + NADPH + H+ (R00939, EC 1.5.1.3). Catalysed by dihydrofolate reductase: RO1_17140.
  5'-Methylthioadenosine <=> 5-Methylthio-D-ribose. 5'-Methylthioadenosine + H2O <=> Adenine + 5-Methylthio-D-ribose (R01401, EC 3.2.2.9). Catalysed by adenosylhomocysteine nucleosidase: RO1_22980.
  S-Methyl-5-thio-D-ribose 1-phosphate <=> S-Methyl-5-thio-D-ribulose 1-phosphate (R04420, EC 5.3.1.23). Catalysed by methylthioribose-1-phosphate isomerase: RO1_38600.
  trans-Anhydromevalonate 5-phosphate <=> Isopentenyl phosphate. trans-Anhydromevalonate 5-phosphate <=> Isopentenyl phosphate + CO2 (R12895, EC 4.1.1.126). Catalysed by flavin prenyltransferase: RO1_26810.
  Precorrin 3B <=> Precorrin 4. S-Adenosyl-L-methionine + Precorrin 3B <=> S-Adenosyl-L-homocysteine + Precorrin 4 (R05180, EC 2.1.1.131). Catalysed by precorrin-3B C17-methyltransferase / cobalt-factor III methyltransferase: RO1_08380.
  Precorrin 4 <=> Precorrin 5. S-Adenosyl-L-methionine + Precorrin 4 <=> S-Adenosyl-L-homocysteine + Precorrin 5 (R05181, EC 2.1.1.133). Catalysed by precorrin-4/cobalt-precorrin-4 C11-methyltransferase: RO1_08360.
  Precorrin 6Y <=> Precorrin 8X. 2 S-Adenosyl-L-methionine + Precorrin 6Y <=> 2 S-Adenosyl-L-homocysteine + Precorrin 8X + CO2 (R05149, EC 2.1.1.132). Catalysed by precorrin-6B C5,15-methyltransferase / cobalt-precorrin-6B C5,C15-methyltransferase: RO1_08390.
  Hydrogenobyrinate <=> Hydrogenobyrinate a,c diamide. Hydrogenobyrinate + 2 L-Glutamine + 2 ATP + 2 H2O <=> Hydrogenobyrinate a,c diamide + 2 Orthophosphate + 2 L-Glutamate + 2 ADP (R05224, EC 6.3.5.9). Catalysed by cobyrinic acid a,c-diamide synthase: RO1_08400.
  D-Glycerate <=> 2-Phospho-D-glycerate. D-Glycerate + ATP <=> 2-Phospho-D-glycerate + ADP (R08572, EC 2.7.1.165). Catalysed by glycerate 2-kinase: RO1_05860.
  L-Glutamate <=> L-Glutamyl-tRNA(Glu). tRNA(Glu) + L-Glutamate + ATP <=> L-Glutamyl-tRNA(Glu) + Diphosphate + AMP (R05578, EC 6.1.1.17, 6.1.1.24). Catalysed by glutamyl-tRNA synthetase: RO1_09160.
  2-Phosphoglycolate <=> Glycolate. 2-Phosphoglycolate + H2O <=> Glycolate + Orthophosphate (R01334, EC 3.1.3.18). Catalysed by phosphoglycolate phosphatase: RO1_03790, RO1_07450, RO1_19160.
  Malonyl-[acp] methyl ester <=> 3-Ketoglutaryl-[acp] methyl ester. Malonyl-[acp] methyl ester + Malonyl-[acyl-carrier protein] <=> 3-Ketoglutaryl-[acp] methyl ester + CO2 + Acyl-carrier protein (R10115, EC 2.3.1.179). Catalysed by 3-oxoacyl-[acyl-carrier-protein] synthase II: RO1_41820.
  3-Ketoglutaryl-[acp] methyl ester <=> 3-Hydroxyglutaryl-[acp] methyl ester. 3-Ketoglutaryl-[acp] methyl ester + NADPH + H+ <=> 3-Hydroxyglutaryl-[acp] methyl ester + NADP+ (R10116, EC 1.1.1.100). Catalysed by 3-oxoacyl-[acyl-carrier protein] reductase: RO1_02470, RO1_41810.
  Glutaryl-[acp] methyl ester <=> 3-Ketopimeloyl-[acp] methyl ester. Glutaryl-[acp] methyl ester + Malonyl-[acyl-carrier protein] <=> 3-Ketopimeloyl-[acp] methyl ester + CO2 + Acyl-carrier protein (R10119, EC 2.3.1.179). Catalysed by 3-oxoacyl-[acyl-carrier-protein] synthase II: RO1_41820.
  3-Ketopimeloyl-[acp] methyl ester <=> 3-Hydroxypimeloyl-[acp] methyl ester. 3-Ketopimeloyl-[acp] methyl ester + NADPH + H+ <=> 3-Hydroxypimeloyl-[acp] methyl ester + NADP+ (R10120, EC 1.1.1.100). Catalysed by 3-oxoacyl-[acyl-carrier protein] reductase: RO1_02470, RO1_41810.
  Uridine <=> alpha-D-Ribose 1-phosphate. Uridine + Orthophosphate <=> Uracil + alpha-D-Ribose 1-phosphate (R01876, EC 2.4.2.2). Catalysed by pyrimidine-nucleoside phosphorylase: RO1_14760.
  D-Ribulose 1-phosphate <=> Glycerone phosphate. D-Ribulose 1-phosphate <=> Glycerone phosphate + Glycolaldehyde (R12696, EC 4.1.2.17). Catalysed by L-fuculose-phosphate aldolase: RO1_02490.
  GTP <=> 2,5-Diamino-6-(5-phospho-D-ribosylamino)pyrimidin-4(3H)-one. GTP + 4 H2O <=> Formate + 2,5-Diamino-6-(5-phospho-D-ribosylamino)pyrimidin-4(3H)-one + 2 Orthophosphate (R00425, EC 3.5.4.25). Catalysed by 3,4-dihydroxy 2-butanone 4-phosphate synthase / GTP cyclohydrolase II: RO1_42400.
  2,5-Diamino-6-(5-phospho-D-ribosylamino)pyrimidin-4(3H)-one <=> 5-Amino-6-(5'-phosphoribosylamino)uracil. 2,5-Diamino-6-(5-phospho-D-ribosylamino)pyrimidin-4(3H)-one + H2O <=> 5-Amino-6-(5'-phosphoribosylamino)uracil + Ammonia (R03459, EC 3.5.4.26). Catalysed by diaminohydroxyphosphoribosylaminopyrimidine deaminase / 5-amino-6-(5-phosphoribosylamino)uracil reductase: RO1_42380.
  5-Amino-6-(5'-phosphoribosylamino)uracil <=> 5-Amino-6-(5'-phospho-D-ribitylamino)uracil. 5-Amino-6-(5'-phospho-D-ribitylamino)uracil + NADP+ <=> 5-Amino-6-(5'-phosphoribosylamino)uracil + NADPH + H+ (R03458, EC 1.1.1.193). Catalysed by diaminohydroxyphosphoribosylaminopyrimidine deaminase / 5-amino-6-(5-phosphoribosylamino)uracil reductase: RO1_42380.
  D-Ribulose 5-phosphate <=> L-3,4-Dihydroxybutan-2-one 4-phosphate. D-Ribulose 5-phosphate <=> L-3,4-Dihydroxybutan-2-one 4-phosphate + Formate (R07281, EC 4.1.99.12). Catalysed by 3,4-dihydroxy 2-butanone 4-phosphate synthase / GTP cyclohydrolase II: RO1_42400.
  5-Amino-6-(1-D-ribitylamino)uracil + L-3,4-Dihydroxybutan-2-one 4-phosphate <=> 6,7-Dimethyl-8-(D-ribityl)lumazine. 5-Amino-6-(1-D-ribitylamino)uracil + L-3,4-Dihydroxybutan-2-one 4-phosphate <=> 6,7-Dimethyl-8-(D-ribityl)lumazine + 2 H2O + Orthophosphate (R04457, EC 2.5.1.78). Catalysed by 6,7-dimethyl-8-ribityllumazine synthase: RO1_42410.
  Riboflavin <=> FMN. ATP + Riboflavin <=> ADP + FMN (R00549, EC 2.7.1.26). Catalysed by riboflavin kinase / FMN adenylyltransferase: RO1_10190.
  FMN <=> FAD. ATP + FMN <=> Diphosphate + FAD (R00161, EC 2.7.7.2). Catalysed by riboflavin kinase / FMN adenylyltransferase: RO1_10190.
  4-Hydroxy-3-polyprenylbenzoate <=> 2-Polyprenylphenol. 2-Polyprenylphenol + CO2 <=> 4-Hydroxy-3-polyprenylbenzoate (R04985, EC 4.1.1.98). Catalysed by flavin prenyltransferase: RO1_26810.
  UDP-glucose <=> UDP-glucuronate. UDP-glucose + H2O + 2 NAD+ <=> UDP-glucuronate + 2 NADH + 2 H+ (R00286, EC 1.1.1.22). Catalysed by UDPglucose 6-dehydrogenase: RO1_20990.
  beta-D-Glucuronoside <=> D-Glucuronate. H2O + beta-D-Glucuronoside <=> D-Glucuronate + Alcohol (R01478, EC 3.2.1.31). Catalysed by beta-glucuronidase: RO1_22110.
  D-Xylulose <=> D-Xylulose 5-phosphate. ATP + D-Xylulose <=> ADP + D-Xylulose 5-phosphate (R01639, EC 2.7.1.17). Catalysed by xylulokinase: RO1_27260.
  N-Succinyl-2-L-amino-6-oxoheptanedioate <=> N-Succinyl-LL-2,6-diaminoheptanedioate. N-Succinyl-LL-2,6-diaminoheptanedioate + 2-Oxoglutarate <=> N-Succinyl-2-L-amino-6-oxoheptanedioate + L-Glutamate (R04475, EC 2.6.1.17). Catalysed by acetylornithine/N-succinyldiaminopimelate aminotransferase: RO1_06360.
  (GlcA)2 (GlcNAc)1 (S)1 <=> (GlcA)1 (GlcNAc)1 (S)1. G13040 + H2O <=> G09660 + D-Glucuronate (R07818, EC 3.2.1.31). Catalysed by beta-glucuronidase: RO1_22110.
  (3S)-3-Hydroxyadipyl-CoA <=> 3-Oxoadipyl-CoA. (3S)-3-Hydroxyadipyl-CoA + NAD+ <=> 3-Oxoadipyl-CoA + NADH + H+ (R06941, EC 1.1.1.157). Catalysed by 3-hydroxybutyryl-CoA dehydrogenase: RO1_16580.
  Oxaloacetate + Propanoyl-CoA <=> 2-Methylcitrate. 2-Methylcitrate + CoA <=> Propanoyl-CoA + Oxaloacetate + H2O (R00931, EC 2.3.3.5). Catalysed by 2-methylcitrate synthase: RO1_11370, RO1_15320.
  L-Leucine <=> 4-Methyl-2-oxopentanoate. L-Leucine + 2-Oxoglutarate <=> 4-Methyl-2-oxopentanoate + L-Glutamate (R01090, EC 2.6.1.42). Catalysed by branched-chain amino acid aminotransferase: RO1_03740.
  Oxaloacetate <=> Phosphoenolpyruvate. ATP + Oxaloacetate <=> ADP + Phosphoenolpyruvate + CO2 (R00341, EC 4.1.1.49). Catalysed by phosphoenolpyruvate carboxykinase (ATP): RO1_15280.
  D-Mannose 1-phosphate <=> GDP-mannose. GTP + D-Mannose 1-phosphate <=> Diphosphate + GDP-mannose (R00885, EC 2.7.7.13). Catalysed by mannose-1-phosphate guanylyltransferase: RO1_20950.
  Oxaloacetate <=> L-Aspartate. L-Aspartate + 2-Oxoglutarate <=> Oxaloacetate + L-Glutamate (R00355, EC 2.6.1.1). Catalysed by aspartate aminotransferase: RO1_26550.
  Sirohydrochlorin <=> Siroheme. Siroheme + 2 H+ <=> Fe2+ + Sirohydrochlorin (R02864, EC 4.99.1.4). Catalysed by uroporphyrin-III C-methyltransferase / precorrin-2 dehydrogenase / sirohydrochlorin ferrochelatase: RO1_41520.
  Anthraniloyl-CoA <=> 2-Methylquinolin-4-ol. Anthraniloyl-CoA + 2 Malonyl-CoA <=> 2-Methylquinolin-4-ol + 3 CO2 + 3 CoA (R12049, EC 2.3.1.-). Catalysed by acyl carrier protein: RO1_22740, RO1_41780.
  Indoleglycerol phosphate <=> Indole. Indoleglycerol phosphate <=> Indole + D-Glyceraldehyde 3-phosphate (R02340, EC 4.2.1.20). Catalysed by tryptophan synthase alpha chain: RO1_10740; tryptophan synthase beta chain: RO1_10730; tryptophan synthase beta chain: RO1_08030.
  5,10-Methylenetetrahydrofolate <=> 5-Methyltetrahydrofolate. 5-Methyltetrahydrofolate + NAD+ <=> 5,10-Methylenetetrahydrofolate + NADH + H+ (R07168, EC 1.5.1.54). Catalysed by methylenetetrahydrofolate reductase (NADH): RO1_10400.
  2-Oxo-3-hydroxy-4-phosphobutanoate <=> O-Phospho-4-hydroxy-L-threonine. O-Phospho-4-hydroxy-L-threonine + 2-Oxoglutarate <=> 2-Oxo-3-hydroxy-4-phosphobutanoate + L-Glutamate (R05085, EC 2.6.1.52). Catalysed by phosphoserine aminotransferase: RO1_05300.
  Phosphoenolpyruvate <=> 3-Phosphonopyruvate (R00661, EC 5.4.2.9). Catalysed by phosphoenolpyruvate phosphomutase / 2-hydroxyethylphosphonate cytidylyltransferase: RO1_19910.
  2-Hydroxyethylphosphonate <=> Cytidine 5'-{[hydroxy(2-hydroxyethyl)phosphonoyl]phosphate}. 2-Hydroxyethylphosphonate + CTP <=> Cytidine 5'-{[hydroxy(2-hydroxyethyl)phosphonoyl]phosphate} + Diphosphate (R12498, EC 2.7.7.104). Catalysed by phosphoenolpyruvate phosphomutase / 2-hydroxyethylphosphonate cytidylyltransferase: RO1_19910.
  IMP <=> Inosine. IMP + H2O <=> Inosine + Orthophosphate (R01126, EC 3.1.3.5). Catalysed by 5'/3'-nucleotidase: RO1_31700; 5'-nucleotidase / UDP-sugar diphosphatase: RO1_31790.
  AMP <=> Adenosine. AMP + H2O <=> Adenosine + Orthophosphate (R00183, EC 3.1.3.5). Catalysed by 5'/3'-nucleotidase: RO1_31700; 5'-nucleotidase / UDP-sugar diphosphatase: RO1_31790.
  Inosine <=> Hypoxanthine. Inosine + Orthophosphate <=> Hypoxanthine + alpha-D-Ribose 1-phosphate (R01863, EC 2.4.2.1). Catalysed by purine-nucleoside phosphorylase: RO1_10910.
  Thiamin monophosphate <=> Thiamine. Thiamin monophosphate + H2O <=> Thiamine + Orthophosphate (R02135, EC 3.1.3.100). Catalysed by ribosome biogenesis GTPase / thiamine phosphate phosphatase: RO1_39450.
  Thiamine <=> Thiamin diphosphate. ATP + Thiamine <=> AMP + Thiamin diphosphate (R00619, EC 2.7.6.2). Catalysed by thiamine pyrophosphokinase: RO1_39470.
  Starch <=> Maltodextrin. Starch + n H2O <=> (n+1) Maltodextrin (R11261, EC 3.2.1.68). Catalysed by isoamylase: RO1_02480.
  L-Threonine <=> 2-Oxobutanoate. L-Threonine <=> 2-Oxobutanoate + Ammonia (R00996, EC 4.3.1.19). Catalysed by threonine dehydratase: RO1_22790.
  (Gal)1 (GlcNAc)2 (S)1 <=> (Gal)1 (GlcNAc)1 (S)1. G13074 + H2O <=> G01391 + N-Acetyl-D-glucosamine (R07809, EC 3.2.1.52). Catalysed by hexosaminidase: RO1_41420.
  (Gal)1 (GlcNAc)2 (S)2 <=> (Gal)1 (GlcNAc)1 (S)1. G13073 + H2O <=> G01391 + N-Acetyl-D-glucosamine 6-sulfate (R07810, EC 3.2.1.52). Catalysed by hexosaminidase: RO1_41420.
  dUTP <=> dUMP. dUTP + H2O <=> dUMP + Diphosphate (R02100, EC 3.6.1.23). Catalysed by dUTP diphosphatase: RO1_23470.
  dUMP <=> dTMP. 5,10-Methylenetetrahydrofolate + dUMP + NADPH + H+ <=> Tetrahydrofolate + dTMP + NADP+ (R06613, EC 2.1.1.148). Catalysed by thymidylate synthase (FAD): RO1_14650.
  Ammonia <=> L-Glutamine. ATP + L-Glutamate + Ammonia <=> ADP + Orthophosphate + L-Glutamine (R00253, EC 6.3.1.2). Catalysed by glutamine synthetase: RO1_05130, RO1_24860.
  Propanoyl-CoA <=> Propenoyl-CoA. Electron-transferring flavoprotein + Propanoyl-CoA <=> Reduced electron-transferring flavoprotein + Propenoyl-CoA (R04432, EC 1.3.8.1). Catalysed by butyryl-CoA dehydrogenase: RO1_16590.
  O-Phospho-L-homoserine <=> L-Threonine. O-Phospho-L-homoserine + H2O <=> L-Threonine + Orthophosphate (R01466, EC 4.2.3.1). Catalysed by threonine synthase: RO1_15390.
  L-Ribulose 5-phosphate <=> D-Xylulose 5-phosphate (R05850, EC 5.1.3.4). Catalysed by L-ribulose-5-phosphate 4-epimerase: RO1_27600.
  GTP <=> (8S)-3',8-Cyclo-7,8-dihydroguanosine 5'-triphosphate. GTP + S-Adenosyl-L-methionine + Reduced acceptor <=> (8S)-3',8-Cyclo-7,8-dihydroguanosine 5'-triphosphate + 5'-Deoxyadenosine + L-Methionine + Acceptor (R09394, EC 4.1.99.22). Catalysed by GTP 3',8-cyclase: RO1_42580.
  (8S)-3',8-Cyclo-7,8-dihydroguanosine 5'-triphosphate <=> Precursor Z. (8S)-3',8-Cyclo-7,8-dihydroguanosine 5'-triphosphate + H2O <=> Precursor Z + Diphosphate (R11372, EC 4.6.1.17). Catalysed by cyclic pyranopterin monophosphate synthase: RO1_42500.
  Molybdopterin <=> Adenylated molybdopterin. ATP + Molybdopterin <=> Diphosphate + Adenylated molybdopterin (R09726, EC 2.7.7.75). Catalysed by molybdopterin adenylyltransferase: RO1_42510.
  L-Serine <=> Pyruvate. L-Serine <=> Pyruvate + Ammonia (R00220, EC 4.3.1.17, 4.3.1.19). Catalysed by L-serine dehydratase: RO1_42650, RO1_42660; threonine dehydratase: RO1_22790.
  8-Amino-7-(carboxyamino)nonanoate <=> Dethiobiotin. 8-Amino-7-(carboxyamino)nonanoate + ATP <=> Dethiobiotin + ADP + Orthophosphate (R12934, EC 6.3.3.3). Catalysed by dethiobiotin synthetase: RO1_00480.
  GDP-mannose <=> GDP-4-dehydro-6-deoxy-D-mannose. GDP-mannose <=> GDP-4-dehydro-6-deoxy-D-mannose + H2O (R00888, EC 4.2.1.47). Catalysed by GDPmannose 4,6-dehydratase: RO1_20930.
  S-Adenosyl-L-methionine <=> S-Adenosyl-L-homocysteine. S-Adenosyl-L-methionine + DNA cytosine <=> S-Adenosyl-L-homocysteine + 5-Methylcytosine in DNA (R04858, EC 2.1.1.37). Catalysed by DNA (cytosine-5)-methyltransferase 1: RO1_01720, RO1_23890, RO1_23900, RO1_24320, RO1_42050.
  1D-myo-Inositol 3-phosphate <=> myo-Inositol. 1D-myo-Inositol 3-phosphate + H2O <=> myo-Inositol + Orthophosphate (R01187, EC 3.1.3.25). Catalysed by myo-inositol-1(or 4)-monophosphatase: RO1_26250.
  Sulfate <=> Adenylyl sulfate. ATP + Sulfate <=> Diphosphate + Adenylyl sulfate (R00529, EC 2.7.7.4). Catalysed by sulfate adenylyltransferase subunit 1: RO1_37210; sulfate adenylyltransferase subunit 2: RO1_37200.
  3'-Phosphoadenylyl sulfate <=> Sulfite. Thioredoxin + 3'-Phosphoadenylyl sulfate <=> Thioredoxin disulfide + Sulfite + Adenosine 3',5'-bisphosphate (R02021, EC 1.8.4.8). Catalysed by phosphoadenosine phosphosulfate reductase: RO1_17090.
  Sulfite <=> Hydrogen sulfide. Hydrogen sulfide + 3 NADP+ + 3 H2O <=> Sulfite + 3 NADPH + 3 H+ (R00858, EC 1.8.1.2). Catalysed by anaerobic sulfite reductase subunit C: RO1_41700.
  1-Acyl-sn-glycerol 3-phosphate <=> Phosphatidate. Phosphatidate + CoA <=> 1-Acyl-sn-glycerol 3-phosphate + Acyl-CoA (R02241, EC 2.3.1.51). Catalysed by 1-acyl-sn-glycerol-3-phosphate acyltransferase: RO1_14330, RO1_38180.
  (S)-1-Pyrroline-5-carboxylate <=> L-Proline. L-Proline + NAD+ <=> (S)-1-Pyrroline-5-carboxylate + NADH + H+ (R01248, EC 1.5.1.2). Catalysed by pyrroline-5-carboxylate reductase: RO1_21240.
  alpha-D-Glucose 6-phosphate <=> D-Glucose 1-phosphate. D-Glucose 1-phosphate <=> alpha-D-Glucose 6-phosphate (R00959, EC 5.4.2.2). Catalysed by phosphoglucomutase: RO1_18010, RO1_37000.
  Pectin <=> Pectate. Pectin + n H2O <=> n Methanol + Pectate (R02362, EC 3.1.1.11). Catalysed by pectinesterase: RO1_02500.
  Phosphatidate <=> CDP-diacylglycerol. CTP + Phosphatidate <=> Diphosphate + CDP-diacylglycerol (R01799, EC 2.7.7.41). Catalysed by phosphatidate cytidylyltransferase: RO1_09830.
  L-Arogenate <=> L-Phenylalanine. L-Arogenate <=> L-Phenylalanine + H2O + CO2 (R00691, EC 4.2.1.51). Catalysed by chorismate mutase / prephenate dehydratase: RO1_09900.
  UDP-alpha-D-galactose <=> UDP-alpha-D-galactofuranose (R00505, EC 5.4.99.9). Catalysed by UDP-galactopyranose mutase: RO1_35420.
  D-Ribose 5-phosphate <=> 5-Phospho-alpha-D-ribose 1-diphosphate. ATP + D-Ribose 5-phosphate <=> AMP + 5-Phospho-alpha-D-ribose 1-diphosphate (R01049, EC 2.7.6.1). Catalysed by ribose-phosphate pyrophosphokinase: RO1_36680.
  D-Ribose 5-phosphate + D-Glyceraldehyde 3-phosphate + L-Glutamine <=> Pyridoxal phosphate. D-Ribose 5-phosphate + D-Glyceraldehyde 3-phosphate + L-Glutamine <=> Pyridoxal phosphate + L-Glutamate + 3 H2O + Orthophosphate (R10089, EC 4.3.3.6). Catalysed by pyridoxal 5'-phosphate synthase pdxS subunit: RO1_19500; pyridoxal 5'-phosphate synthase pdxT subunit: RO1_19510.
  Malonyl-[acyl-carrier protein] + Hexadecanoyl-[acp] <=> 3-Oxostearoyl-[acp]. Hexadecanoyl-[acp] + Malonyl-[acyl-carrier protein] <=> 3-Oxostearoyl-[acp] + Acyl-carrier protein + CO2 (R07762, EC 2.3.1.179). Catalysed by 3-oxoacyl-[acyl-carrier-protein] synthase II: RO1_41820.
  3-Oxostearoyl-[acp] <=> (3R)-3-Hydroxyoctadecanoyl-[acyl-carrier protein]. 3-Oxostearoyl-[acp] + NADPH + H+ <=> (3R)-3-Hydroxyoctadecanoyl-[acyl-carrier protein] + NADP+ (R07763, EC 1.1.1.100). Catalysed by 3-oxoacyl-[acyl-carrier protein] reductase: RO1_02470, RO1_41810.
  (2E)-Octadecenoyl-[acp] <=> Octadecanoyl-[acyl-carrier protein]. (2E)-Octadecenoyl-[acp] + NADH + H+ <=> Octadecanoyl-[acyl-carrier protein] + NAD+ (R07765, EC 1.3.1.9). Catalysed by enoyl-[acyl-carrier protein] reductase II: RO1_41790.
  CoA <=> Acyl-carrier protein. CoA + Apo-[acyl-carrier protein] <=> Adenosine 3',5'-bisphosphate + Acyl-carrier protein (R01625, EC 2.7.8.-). Catalysed by 4'-phosphopantetheinyl transferase: RO1_10380.
  Acetoacetyl-CoA <=> (S)-3-Hydroxybutanoyl-CoA. (S)-3-Hydroxybutanoyl-CoA + NADP+ <=> Acetoacetyl-CoA + NADPH + H+ (R01976, EC 1.1.1.157). Catalysed by 3-hydroxybutyryl-CoA dehydrogenase: RO1_16580.
  Propanoyl-CoA <=> Propanoyl phosphate. Propanoyl-CoA + Orthophosphate <=> Propanoyl phosphate + CoA (R00921, EC 2.3.1.8). Catalysed by phosphate acetyltransferase: RO1_01130.
  L-Glutamate <=> L-Glutamine. L-Glutamine + H2O <=> L-Glutamate + Ammonia (R00256, EC 6.3.5.5). Catalysed by carbamoyl-phosphate synthase large subunit: RO1_16520; carbamoyl-phosphate synthase small subunit: RO1_16510.
  2-Oxoglutarate <=> L-Glutamate. 2 L-Glutamate + NADP+ <=> L-Glutamine + 2-Oxoglutarate + NADPH + H+ (R00114, EC 1.4.1.13). Catalysed by glutamate synthase (NADPH) large chain: RO1_23620; glutamate synthase (NADPH) small chain: RO1_11110, RO1_23630.
  (4R)-4-Hydroxy-2-oxoglutarate <=> L-erythro-4-Hydroxyglutamate. L-erythro-4-Hydroxyglutamate + 2-Oxoglutarate <=> (4R)-4-Hydroxy-2-oxoglutarate + L-Glutamate (R05052, EC 2.6.1.1). Catalysed by aspartate aminotransferase: RO1_26550.
  Glycine <=> L-Threonine. L-Threonine <=> Glycine + Acetaldehyde (R00751, EC 4.1.2.48). Catalysed by threonine aldolase: RO1_10760.
  Ammonia <=> Hydroxylamine. Ammonia + NAD+ + H2O <=> Hydroxylamine + NADH + H+ (R00143, EC 1.7.99.1). Catalysed by hydroxylamine reductase: RO1_03190, RO1_26150.
  Ammonia <=> Carbamoyl phosphate. ATP + Ammonia + HCO3- <=> ADP + Carbamoyl phosphate + H2O (R00150, EC 2.7.2.2). Catalysed by carbamate kinase: RO1_02920.
  Acetyl phosphate <=> Acetate. Acetyl phosphate + H2O <=> Acetate + Orthophosphate (R00317, EC 3.6.1.7). Catalysed by acylphosphatase: RO1_01360.
  Pyruvate <=> Acetyl-CoA. Acetyl-CoA + Formate <=> CoA + Pyruvate (R00212, EC 2.3.1.54). Catalysed by formate C-acetyltransferase: RO1_38100.
  Pyruvate <=> (S)-Lactate. (S)-Lactate + NAD+ <=> Pyruvate + NADH + H+ (R00703, EC 1.1.1.27). Catalysed by L-lactate dehydrogenase: RO1_12300, RO1_41870.
  Pyruvate <=> L-Cysteine. L-Cysteine + H2O <=> Hydrogen sulfide + Pyruvate + Ammonia (R00782, EC 4.4.1.13). Catalysed by cysteine-S-conjugate beta-lyase: RO1_12720, RO1_40000.
  L-Cystine <=> Thiocysteine. L-Cystine + H2O <=> Pyruvate + Ammonia + Thiocysteine (R02408, EC 4.4.1.13). Catalysed by cysteine-S-conjugate beta-lyase: RO1_12720, RO1_40000.

This pathway is Metabolic pathways - Roseburia intestinalis XB6B4.
KEGG pathway rix01100
